Cardiolipin Biosynthesis CL(a-13:0/a-21:0/i-15:0/i-24:0) (SMP0044790, PW045694)

Organism: Homo sapiens
Category: Disease

Summary:
Cardiolipin (CL) is an important component of the inner mitochondrial membrane where it constitutes about 20% of the total lipid composition. It is essential for the optimal function of numerous enzymes that are involved in mitochondrial energy metabolism. (Wikipedia) Cardiolipin biosynthesis occurs mainly in the mitochondria, but there also exists an alternative synthesis route for CDP-diacylglycerol that takes place in the endoplasmic reticulum. This second route may supplement this pathway. All membrane-localized enzymes are coloured dark green in the image. First, dihydroxyacetone phosphate (or glycerone phosphate) from glycolysis is used by the cytosolic enzyme glycerol-3-phosphate dehydrogenase [NAD(+)] to synthesize sn-glycerol 3-phosphate. Second, the mitochondrial outer membrane enzyme glycerol-3-phosphate acyltransferase esterifies an acyl-group to the sn-1 position of sn-glycerol 3-phosphate to form 1-acyl-sn-glycerol 3-phosphate (lysophosphatidic acid or LPA). Third, the enzyme 1-acyl-sn-glycerol-3-phosphate acyltransferase converts LPA into phosphatidic acid (PA or 1,2-diacyl-sn-glycerol 3-phosphate) by esterifying an acyl-group to the sn-2 position of the glycerol backbone. PA is then transferred to the inner mitochondrial membrane to continue cardiolipin synthesis. Fourth, magnesium-dependent phosphatidate cytidylyltransferase catalyzes the conversion of PA into CDP-diacylglycerol. Fifth, CDP-diacylglycerol--glycerol-3-phosphate 3-phosphatidyltransferase synthesizes phosphatidylglycerophosphate (PGP). Sixth, phosphatidylglycerophosphatase and protein-tyrosine phosphatase dephosphorylates PGP to form phosphatidylglycerol (PG). Last, cardiolipin synthase catalyzes the synthesis of cardiolipin by transferring a phosphatidyl group from a second CDP-diacylglycerol to PG. It requires a divalent metal cation cofactor. Newly synthesized cardiolipins undergo remodeling, a process carried out by the enzyme tafazzin. A mutated tafazzin gene disrupts this post-synthetic remodeling and causes Barth syndrome (BTHS), an X-linked human disease (PMID: 16973164). BTHS patients seem to lack acyl specificity and consequently, many potential cardiolipin species can exist (PMID: 16226238).

Proteins:
Phosphatidate cytidylyltransferase 2 (CDS2, O95674); Cardiolipin synthase (CRLS1, Q9UJA2); CDP-diacylglycerol--glycerol-3-phosphate 3-phosphatidyltransferase, mitochondrial (PGS1, Q32NB8); Glycerol-3-phosphate acyltransferase 1, mitochondrial (GPAM, Q9HCL2); Glycerol-3-phosphate dehydrogenase [NAD(+)], cytoplasmic (GPD1, P21695); Phosphatidylglycerophosphatase and protein-tyrosine phosphatase 1 (PTPMT1, Q8WUK0); 1-acyl-sn-glycerol-3-phosphate acyltransferase epsilon (AGPAT5, Q9NUQ2)

Metabolites:
Anteisoheneicosanoyl-CoA; Anteisotridecanoyl-CoA; CDP-DG(a-13:0/a-21:0); CDP-DG(i-15:0/i-24:0); CL(a-13:0/a-21:0/i-15:0/i-24:0); Coenzyme A; Cytidine monophosphate; Cytidine triphosphate; Dihydroxyacetone phosphate; Glycerol 3-phosphate; Hydrogen Ion; LPA(a-13:0/0:0); NAD; NADH; PA(a-13:0/a-21:0); PG(a-13:0/a-21:0); PGP(a-13:0/a-21:0); Phosphate; Pyrophosphate; Water

Steps:
1. NADH + Dihydroxyacetone phosphate + Hydrogen Ion => NAD + Glycerol 3-phosphate; catalyst: Glycerol-3-phosphate dehydrogenase [NAD(+)], cytoplasmic (GPD1)
2. Anteisotridecanoyl-CoA + Glycerol 3-phosphate => Coenzyme A + LPA(a-13:0/0:0); catalyst: Glycerol-3-phosphate acyltransferase 1, mitochondrial (GPAM)
3. Anteisoheneicosanoyl-CoA + LPA(a-13:0/0:0) => Coenzyme A + PA(a-13:0/a-21:0); catalyst: 1-acyl-sn-glycerol-3-phosphate acyltransferase epsilon (AGPAT5)
4. Cytidine triphosphate + PA(a-13:0/a-21:0) => CDP-DG(a-13:0/a-21:0) + Pyrophosphate; catalyst: Phosphatidate cytidylyltransferase 2 (CDS2); EC 2.7.7.41
5. CDP-DG(a-13:0/a-21:0) + Glycerol 3-phosphate => Cytidine monophosphate + PGP(a-13:0/a-21:0); catalyst: CDP-diacylglycerol--glycerol-3-phosphate 3-phosphatidyltransferase, mitochondrial (PGS1); EC 2.7.8.5
6. PGP(a-13:0/a-21:0) + Water => PG(a-13:0/a-21:0) + Phosphate; catalyst: Phosphatidylglycerophosphatase and protein-tyrosine phosphatase 1 (PTPMT1)
7. PG(a-13:0/a-21:0) + CDP-DG(i-15:0/i-24:0) => Cytidine monophosphate + CL(a-13:0/a-21:0/i-15:0/i-24:0); catalyst: Cardiolipin synthase (CRLS1)

Linked pathways:
Glycolysis via Dihydroxyacetone phosphate

References:
PMID 16678169, PMID 21173190, PMID 22409430, PMID 18238778, PMID 16460752, PMID 24549054, PMID 7772607, PMID 14702039, PMID 17974005